One subsystem of iJNP4SB_ME_simplified (SBGlab/PET2PHA), a genome-scale metabolic model of Pseudomonas putida KT2440: 153 reactions and 36 genes.
The model file names no subsystems; reactions are grouped by the subsystem or pathway that their identifiers have in BiGG, VMH, KEGG or MetaCyc, so a group may be only a fragment of its pathway.

1. 1 3 Diaminopropane transport via diffusion extracellular to periplasm
   1 3 Diaminopropane [extracellular space] ⇌ 1 3 Diaminopropane [periplasm]

2. 2 5 diketo D gluconate transport via diffusion extracellular to periplasm
   2 5 diketo D gluconate [extracellular space] ⇌ 2 5 diketo D gluconate [periplasm]

3. ketogluconate transport via diffusion extracellular to periplasm
   2 Dehydro D gluconate [extracellular space] ⇌ 2 Dehydro D gluconate [periplasm]

4. DHCINM transport via diffusion extracellular to periplasm
   3 4 Dihydroxy trans cinnamate [extracellular space] ⇌ 3 4 Dihydroxy trans cinnamate [periplasm]

5. 3 4 Dihydroxy L phenylalanine transport
   3 4 Dihydroxy L phenylalanine [extracellular space] ⇌ 3 4 Dihydroxy L phenylalanine [periplasm]

6. 3 methylbutanoic acid transport via diffusion extracellular to periplasm
   3 Methylbutanoic acid [extracellular space] ⇌ 3 Methylbutanoic acid [periplasm]

7. Protocatechuate outher membrane transport
   3 4 Dihydroxybenzoate [extracellular space] ⇌ 3 4 Dihydroxybenzoate [periplasm]
   Genes: PP_1382

8. 4 Hydroxybenzoate transport extracellular
   4_Hydroxybenzoate [extracellular space] ⇌ 4_Hydroxybenzoate [periplasm]
   Genes: PP_1383

9. cis 4 hydroxy L proline transport extracellular
   cis 4 Hydroxy D proline [extracellular space] ⇌ cis 4 Hydroxy D proline [periplasm]

10. trans 4 hydroxy L proline transport extracellular
   trans 4 Hydroxy L proline [extracellular space] ⇌ trans 4 Hydroxy L proline [periplasm]

11. D amino valeric acid transport via diffusion extracellular to periplasm
   5_Aminopentanoate [extracellular space] ⇌ 5_Aminopentanoate [periplasm]

12. L oxoproline transport via diffusion extracellular
   5_Oxoproline [extracellular space] ⇌ 5_Oxoproline [periplasm]

13. 6 acetylthiohexanoic acid transport via diffusion extracellular to periplasm
   6 acetylthiohexanoic acid [extracellular space] → 6 acetylthiohexanoic acid [periplasm]
   Genes: PP_1689

14. Nicotinic acid transport
   6_Hydroxynicotinate [extracellular space] ⇌ 6_Hydroxynicotinate [periplasm]
   Genes: PP_3939

15. acetoin transpor external
   R Acetoin [extracellular space] ⇌ R Acetoin [periplasm]

16. adenosine transport via diffusion extracellular to periplasm
   Adenosine [extracellular space] ⇌ Adenosine [periplasm]
   Genes: PP_4291 or PP_4293

17. Adenosylcobalimin transport via ton system extermal
   H [periplasm] + Adenosylcobalamin [extracellular space] → H [cytosol] + Adenosylcobalamin [periplasm]
   Genes: PP_0525 and PP_5306 and PP_5307 and PP_5308

18. copper Ag transport via diffusion extracellular to periplasm
   silver [extracellular space] ⇌ silver [periplasm]

19. L Alaninylhistidine transport via diffusion extracellular to periplasm
   L_alaninylhistidine [extracellular space] ⇌ L_alaninylhistidine [periplasm]
   Genes: PP_0883

20. L Alaninylleucine transport via diffusion extracellular to periplasm
   L_alaninylleucine [extracellular space] ⇌ L_alaninylleucine [periplasm]
   Genes: PP_0883

21. L Alaninylthreonine transport via diffusion extracellular to periplasm
   L_alaninylthreonine [extracellular space] ⇌ L_alaninylthreonine [periplasm]
   Genes: PP_0883

22. L Alaninyltryptophan transport via diffusion extracellular to periplasm
   L_alaninyltryptophan [extracellular space] ⇌ L_alaninyltryptophan [periplasm]
   Genes: PP_0883

23. Ampicilin transport extracellular
   Ampicillin [extracellular space] ⇌ Ampicillin [periplasm]

24. aerobactin secretion to extracellular
   H [periplasm] + aerobactin minus Fe3 [periplasm] → H [cytosol] + aerobactin minus Fe3 [extracellular space]

25. aerobactin transport via ton system extracellular
   H [periplasm] + Aerobactin [extracellular space] → H [cytosol] + Aerobactin [periplasm]
   Genes: PP_2193 and PP_5306 and PP_5307 and PP_5308

26. Arsenate transporter extracellular to periplasm
   arsenate [extracellular space] ⇌ arsenate [periplasm]

27. beta alanyl L alanine transport via diffusion extracellular to periplasm
   beta alanyl L alanine [extracellular space] ⇌ beta alanyl L alanine [periplasm]
   Genes: PP_0883

28. beta alanyl beta alanine transport via diffusion extracellular to periplasm
   beta alanyl beta alanine [extracellular space] ⇌ beta alanyl beta alanine [periplasm]
   Genes: PP_0883

29. beta alanyl L glycine transport via diffusion extracellular to periplasm
   beta alanyl L glycine [extracellular space] ⇌ beta alanyl L glycine [periplasm]
   Genes: PP_0883

30. L Histidinylglycine transport via diffusion extracellular to periplasm
   beta alanyl L leucine [extracellular space] ⇌ beta alanyl L leucine [periplasm]
   Genes: PP_0883

31. biliverdin transport via diffusion extracellular to periplasm
   Biliverdin [extracellular space] ⇌ Biliverdin [periplasm]

32. beta Alaninamide transport via diffusion extracellular to periplasm
   beta_Alaninamide [extracellular space] ⇌ beta_Alaninamide [periplasm]
   Genes: PP_0883

33. butanediol transporter external
   R R 2 3 Butanediol [extracellular space] ⇌ R R 2 3 Butanediol [periplasm]

34. Benzoate transport via diffusion extracellular to periplasm
   Benzoate [extracellular space] ⇌ Benzoate [periplasm]
   Genes: PP_3168

35. L Carnosine transport via diffusion extracellular to periplasm
   L_Carnosine [extracellular space] ⇌ L_Carnosine [periplasm]
   Genes: PP_0883

36. catechol transport via diffusion extracellular to periplasm
   Catechol [extracellular space] ⇌ Catechol [periplasm]

37. Cobinamide transport via ton system extermal
   H [periplasm] + Cobinamide [extracellular space] → H [cytosol] + Cobinamide [periplasm]
   Genes: PP_0525 and PP_5306 and PP_5307 and PP_5308

38. Cob 1 alamin transport via ton system extermal
   H [periplasm] + Cob I alamin [extracellular space] → H [cytosol] + Cob I alamin [periplasm]
   Genes: PP_0525 and PP_5306 and PP_5307 and PP_5308

39. Cellulose export system
   cellulose n4 repeating units [periplasm] → cellulose n4 repeating units [extracellular space]

40. Chorismate transport via diffusion extracellular to periplasm
   chorismate [extracellular space] ⇌ chorismate [periplasm]

41. Cinnamic acid transport diffusion extra organism
   trans_Cinnamate [extracellular space] ⇌ trans_Cinnamate [periplasm]

42. Chloramphenicol transport via TolC system
   H [periplasm] + Chloramphenicol [periplasm] → H [cytosol] + Chloramphenicol [extracellular space]
   Genes: (PP_1386 and PP_1385 and PP_1384) or (PP_0958 and PP_0959 and PP_0960)

43. conyferyl alcohol transport via diffusion extracellular to periplasm
   Coniferol [extracellular space] ⇌ Coniferol [periplasm]

44. Creatine transport via diffusion extracellular to periplasm
   Creatine [extracellular space] ⇌ Creatine [periplasm]

45. cromite transport via diffusion extracellular to periplasm
   chromite_CrO2 [extracellular space] ⇌ chromite_CrO2 [periplasm]

46. cromate transport via diffusion extracellular to periplasm
   chromate_CrO4 [extracellular space] ⇌ chromate_CrO4 [periplasm]

47. Creatinine transport via diffusion extracellular to periplasm
   Creatinine [extracellular space] ⇌ Creatinine [periplasm]

48. cupper transport via ton system extracellular
   H [periplasm] + Cu2 [extracellular space] → H [cytosol] + Cu2 [periplasm]
   Genes: PP_4838 and PP_5306 and PP_5307 and PP_5308

49. copper transport out via proton antiport
   H [extracellular space] + Cu [cytosol] → H [cytosol] + Cu [extracellular space]
   Genes: PP_5385 and PP_5386 and PP_5387 and PP_5388

50. D arginine transport via diffusion extracellular to periplasm
   D_Arginine [extracellular space] ⇌ D_Arginine [periplasm]

51. D asparagine transport via diffusion extracellular to periplasm
   D_Asparagine [extracellular space] ⇌ D_Asparagine [periplasm]

52. Fatty acid dodecanoate transport via facilitated irreversible diffusion extracellular to periplasm
   Dodecanoate n C120 [extracellular space] → Dodecanoate n C120 [periplasm]
   Genes: PP_1689

53. 1 4 Diguanidinobutane transport via diffusion extracellular to periplasm
   1 4 Diguanidinobutane [extracellular space] ⇌ 1 4 Diguanidinobutane [periplasm]

54. D leucine transport via diffusion extracellular to periplasm
   D_Leucine [extracellular space] ⇌ D_Leucine [periplasm]

55. D lysine transport via diffusion extracellular to periplasm
   D_Lysine [extracellular space] ⇌ D_Lysine [periplasm]
   Genes: PP_1206

56. Dimethylglycine transport via diffusion extracellular to periplasm
   N N Dimethylglycine [extracellular space] ⇌ N N Dimethylglycine [periplasm]

57. dimethyl sulfone transport via diffusion extracellular to periplasm
   Dimethyl_sulfone [extracellular space] ⇌ Dimethyl_sulfone [periplasm]
   Genes: PP_0234

58. D ornithine transport via diffusion extracellular to periplasm
   D_Ornithine [extracellular space] ⇌ D_Ornithine [periplasm]

59. D phenylalanine transport via diffusion extracellular to periplasm
   D_Phenylalanine [extracellular space] ⇌ D_Phenylalanine [periplasm]

60. D proline transport via diffusion extracellular to periplasm
   D_Proline [extracellular space] ⇌ D_Proline [periplasm]

61. D tyrosine transport via diffusion extracellular to periplasm
   D_Tyrosine [extracellular space] ⇌ D_Tyrosine [periplasm]

62. D valine transport via diffusion extracellular to periplasm
   D_Valine [extracellular space] ⇌ D_Valine [periplasm]

63. L ectoine transport via diffusion extracellular to periplasm
   L_Ectoine [extracellular space] ⇌ L_Ectoine [periplasm]

64. ferric dicitrate transport via ton system extracellular
   H [periplasm] + Fe III dicitrate [extracellular space] → H [cytosol] + Fe III dicitrate [periplasm]
   Genes: (PP_4613 and PP_5306 and PP_5307 and PP_5308) or (PP_0867 and PP_5306 and PP_5307 and PP_5308)

65. ferrichrome transport via ton system extracellular
   H [periplasm] + Ferrichrome [extracellular space] → H [cytosol] + Ferrichrome [periplasm]
   Genes: (PP_0350 and PP_5306 and PP_5307 and PP_5308) or (PP_4755 and PP_5306 and PP_5307 and PP_5308)

66. Fe enterobactin transport via ton system extracellular
   H [periplasm] + Fe_enterobactin [extracellular space] → H [cytosol] + Fe_enterobactin [periplasm]
   Genes: PP_2242 and PP_5306 and PP_5307 and PP_5308

67. ferroxamine transport via ton system extracellular
   H [periplasm] + ferroxamine [extracellular space] → H [cytosol] + ferroxamine [periplasm]
   Genes: PP_0160 and PP_5306 and PP_5307 and PP_5308

68. ferulate transport via diffusion extracellular to periplasm
   Ferulate [extracellular space] ⇌ Ferulate [periplasm]

69. Gallate outer membrane porin transport
   Gallic_acid [extracellular space] ⇌ Gallic_acid [periplasm]
   Genes: PP_2517

70. glutarate transport via diffusion extracellular to periplasm
   Glutarate [extracellular space] ⇌ Glutarate [periplasm]

71. Glycol transport difusion
   Glycol [extracellular space] ⇌ Glycol [periplasm]

72. L Glycinylglutamine transport via diffusion extracellular to periplasm
   L_glycinylglutamine [extracellular space] ⇌ L_glycinylglutamine [periplasm]
   Genes: PP_0883

73. L Histidinylglycine transport via diffusion extracellular to periplasm
   L_glycinylglutamate [extracellular space] ⇌ L_glycinylglutamate [periplasm]
   Genes: PP_0883

74. L Glycinylglycine transport via diffusion extracellular to periplasm
   Glycylglycine [extracellular space] ⇌ Glycylglycine [periplasm]
   Genes: PP_0883

75. L Glycinylmethionine transport via diffusion extracellular to periplasm
   L_Glycinylmethionine [extracellular space] ⇌ L_Glycinylmethionine [periplasm]
   Genes: PP_0883

76. L GlyPhe transport via diffusion extracellular to periplasm
   Glycyl L phenylalanin [extracellular space] ⇌ Glycyl L phenylalanin [periplasm]
   Genes: PP_0883

77. L Glycinylserine transport via diffusion extracellular to periplasm
   L_glycinylserine [extracellular space] ⇌ L_glycinylserine [periplasm]
   Genes: PP_0883

78. Guanine transport via diffusion extracellular to periplasm
   Guanine [extracellular space] ⇌ Guanine [periplasm]
   Genes: PP_4291 or PP_4293

79. Guanidinoacetate transport via diffusion extracellular to periplasm
   Guanidinoacetate [extracellular space] ⇌ Guanidinoacetate [periplasm]

80. Guanidinovaleric acid transport via diffusion extracellular to periplasm
   delta Guanidinovaleric acid [extracellular space] ⇌ delta Guanidinovaleric acid [periplasm]

81. S 3 Hydroxyacetylthio acid transport diffusion C40 extracellularperiplasm
   3 Hydroxy 4 acetylthiobutanoic acid [periplasm] ⇌ 3 Hydroxy 4 acetylthiobutanoic acid [extracellular space]

82. Homocysteine transport extracellular
   L_Homocysteine [extracellular space] ⇌ L_Homocysteine [periplasm]

83. Hexadecanoate transport via facilitated irreversible diffusion extracellular to periplasm
   Hexadecanoate n C160 [extracellular space] → Hexadecanoate n C160 [periplasm]
   Genes: PP_1689

84. Hexadecenoate transport via facilitated irreversible diffusion extracellular to periplasm
   Hexadecenoate n C161 [extracellular space] → Hexadecenoate n C161 [periplasm]
   Genes: PP_1689

85. Homogentisate transport via diffusion extracellular to periplasm
   Homogentisate [extracellular space] ⇌ Homogentisate [periplasm]

86. L Histidinylglycine transport via diffusion extracellular to periplasm
   L_histidinylglycine [extracellular space] ⇌ L_histidinylglycine [periplasm]
   Genes: PP_0883

87. L Histidinylhistidine transport via diffusion extracellular to periplasm
   L_histidinylhistidine [extracellular space] ⇌ L_histidinylhistidine [periplasm]
   Genes: PP_0883

88. heptanoate transport via diffusion extracellular to periplasm
   heptanoate [extracellular space] → heptanoate [periplasm]
   Genes: PP_1689

89. indole 3 acetate transport exterior
   Indole 3 acetate [periplasm] ⇌ Indole 3 acetate [extracellular space]

90. inosine transport via diffusion extracellular to periplasm
   Inosine [extracellular space] ⇌ Inosine [periplasm]
   Genes: PP_4291 or PP_4293

91. leucylleucine transport via diffusion extracellular to periplasm
   leucyl_leucine [extracellular space] ⇌ leucyl_leucine [periplasm]
   Genes: PP_0883

92. Linoleic acid n C182 transport periplasm
   linoleic acid all cis C182 n 6 [extracellular space] → linoleic acid all cis C182 n 6 [periplasm]
   Genes: PP_1689

93. cytosine transport in via diffusion
   5_Methylcytosine [extracellular space] ⇌ 5_Methylcytosine [periplasm]

94. m xylene outer membrane porin transport
   m_Xylene [extracellular space] ⇌ m_Xylene [periplasm]

95. Carbamoylputrescine transport via diffusion extracellular to periplasm
   N_Carbamoylputrescine [extracellular space] ⇌ N_Carbamoylputrescine [periplasm]

96. nonanoate transport via diffusion extracellular to periplasm
   Nonanoate [extracellular space] → Nonanoate [periplasm]
   Genes: PP_1689

97. oxo arginine transport via diffusion extracellular to periplasm
   2_Oxoarginine [extracellular space] ⇌ 2_Oxoarginine [periplasm]

98. Octadecanoate transport via facilitated irreversible diffusion extracellular to periplasm
   octadecanoate n C180 [extracellular space] → octadecanoate n C180 [periplasm]
   Genes: PP_1689

99. Octadecenoate n C181 transport via facilitated irreversible diffusion extracellular to periplasm
   octadecenoate n C181 [extracellular space] → octadecenoate n C181 [periplasm]
   Genes: PP_1689

100. OxalateFormate antiporter extracellular to periplasm
   Oxalate [extracellular space] ⇌ Oxalate [periplasm]

101. o xylene outer membrane porin transport
   o_methyltoluene [extracellular space] ⇌ o_methyltoluene [periplasm]

102. Lead Pb2 transport via diffusion extracellular to periplasm
   Pb2 [extracellular space] ⇌ Pb2 [periplasm]

103. Phenylethanol transport difusion
   Phenylethylalcohol [extracellular space] ⇌ Phenylethylalcohol [periplasm]

104. pentasulfonate transport via diffusion extracellular to periplasm
   pentanesulfonate [extracellular space] ⇌ pentanesulfonate [periplasm]
   Genes: PP_0234

105. 1 Phenyldecanoic acid transport via diffusion extracellular to periplasm
   10 Phenyldecanoic acid [extracellular space] → 10 Phenyldecanoic acid [periplasm]
   Genes: PP_1689

106. 7 Phenylheptanoic acid transport via diffusion extracellular to periplasm
   7 Phenylheptanoic acid [extracellular space] → 7 Phenylheptanoic acid [periplasm]
   Genes: PP_1689

107. 6 Phenylhexanoic transport via diffusion extracellular to periplasm
   6 Phenylhexanoic acid [extracellular space] → 6 Phenylhexanoic acid [periplasm]
   Genes: PP_1689

108. 9 Phenylnonanoic acid transport via diffusion extracellular to periplasm
   9 Phenylnonanoic acid [extracellular space] → 9 Phenylnonanoic acid [periplasm]
   Genes: PP_1689

109. 8 Phenyloctanoic acid transport via diffusion extracellular to periplasm
   8 Phenyloctanoic acid [extracellular space] → 8 Phenyloctanoic acid [periplasm]
   Genes: PP_1689

110. 5 Phenylvaleric acid transport via diffusion extracellular to periplasm
   5 phenylvaleric acid [extracellular space] → 5 phenylvaleric acid [periplasm]
   Genes: PP_1689

111. Phenyl pyruvate transport ex pp
   Phenylpyruvate [extracellular space] ⇌ Phenylpyruvate [periplasm]

112. pentanoate transport via diffusion extracellular to periplasm
   Pentanoate [extracellular space] ⇌ Pentanoate [periplasm]

113. 6E Octadec 6 enoic acid transport via facilitated irreversible diffusion extracellular to periplasm
   petroselaidic_acid [extracellular space] → petroselaidic_acid [periplasm]
   Genes: PP_1689

114. p xylene outer membrane porin transport
   p_methyltoluene [extracellular space] ⇌ p_methyltoluene [periplasm]

115. R 3 Hydroxy acid transport diffusion C100 extracellular to periplasm
   R 3 hydroxydecanoic acid [periplasm] → R 3 hydroxydecanoic acid [extracellular space] Closed in the default model.

116. R 3 Hydroxy acid transport diffusion C101 extracellular to periplasm
   R 3 Hydroxy 4Z decenic acid [periplasm] → R 3 Hydroxy 4Z decenic acid [extracellular space] Closed in the default model.

117. R 3 Hydroxy acid transport diffusion C120 extracellular to periplasm
   R 3 Hydroxydodecanoic acid [periplasm] → R 3 Hydroxydodecanoic acid [extracellular space] Closed in the default model.

118. R 3 Hydroxy acid transport diffusion C121d6 extracellular to periplasm
   R 3 Hydroxydodecanoic 6 en acid [periplasm] → R 3 Hydroxydodecanoic 6 en acid [extracellular space] Closed in the default model.

119. R 3 Hydroxy acid transport diffusion C121 extracellularperiplasm
   R 3 Hydroxydodecanoic 5 en acid [periplasm] → R 3 Hydroxydodecanoic 5 en acid [extracellular space] Closed in the default model.

120. R 3 Hydroxy acid transport diffusion C140 extracellularperiplasm
   R 3 Hydroxytetradecanoic acid [periplasm] → R 3 Hydroxytetradecanoic acid [extracellular space] Closed in the default model.

121. R 3 Hydroxy acid transport diffusion C141d5 extracellularperiplasm
   R 3 hydroxy 5Z tetradecenic acid [periplasm] → R 3 hydroxy 5Z tetradecenic acid [extracellular space] Closed in the default model.

122. R 3 Hydroxy acid transport diffusion C141 extracellularperiplasm
   R 3 hydroxy cis myristol 7 en [periplasm] → R 3 hydroxy cis myristol 7 en [extracellular space] Closed in the default model.

123. R 3 Hydroxy acid transport diffusion C142 extracellularperiplasm
   R 3 hydroxy 5Z 8Z tetradecedienic acid [periplasm] → R 3 hydroxy 5Z 8Z tetradecedienic acid [extracellular space] Closed in the default model.

124. R 3 Hydroxy acid transport diffusion C160 extracellularperiplasm
   R 3 Hydroxyhexadecanoic acid [periplasm] → R 3 Hydroxyhexadecanoic acid [extracellular space] Closed in the default model.

125. R 3 Hydroxy acid transport diffusion C40 extracellular to periplasm
   R 3 Hydroxybutanoate [periplasm] → R 3 Hydroxybutanoate [extracellular space] Closed in the default model.

126. R 3 Hydroxy acid transport diffusion C50 extracellular to periplasm
   R 3 Hydroxypentanoic acid [periplasm] → R 3 Hydroxypentanoic acid [extracellular space] Closed in the default model.

127. R 3 Hydroxy acid transport diffusion C60 extracellular to periplasm
   R 3 hydroxyhexanoic acid [periplasm] → R 3 hydroxyhexanoic acid [extracellular space] Closed in the default model.

128. R 3 Hydroxy acid transport diffusion C70 extracellular to periplasm
   R 3 hydroxyheptanoic acid [periplasm] → R 3 hydroxyheptanoic acid [extracellular space] Closed in the default model.

129. R 3 Hydroxy acid transport diffusion C80 extracellular to periplasm
   R 3 hydroxyoctanoic acid [periplasm] ⇌ R 3 hydroxyoctanoic acid [extracellular space]

130. R 3 Hydroxy acid transport diffusion C90 extracellular to periplasm
   R 3 hydroxynonanoic acid [periplasm] → R 3 hydroxynonanoic acid [extracellular space] Closed in the default model.

131. R 3 Hydroxyphenyl acid transport diffusion C100 extracellularperiplasm
   R 3 Hydroxy 10 phenyldecanoic acid [periplasm] → R 3 Hydroxy 10 phenyldecanoic acid [extracellular space] Closed in the default model.

132. R 3 Hydroxyphenyl acid transport diffusion C40 extracellularperiplasm
   R 3 Hydroxyphenylbutanoic acid [periplasm] → R 3 Hydroxyphenylbutanoic acid [extracellular space] Closed in the default model.

133. R 3 Hydroxyphenyl acid transport diffusion C50 extracellularperiplasm
   R 3 Hydroxy 5 phenylpentanoic acic [periplasm] → R 3 Hydroxy 5 phenylpentanoic acic [extracellular space] Closed in the default model.

134. R 3 Hydroxyphenyl acid transport diffusion C60 extracellularperiplasm
   R 3 Hydroxy 6 phenylhexanoic acid [periplasm] → R 3 Hydroxy 6 phenylhexanoic acid [extracellular space] Closed in the default model.

135. R 3 Hydroxyphenyl acid transport diffusion C70 extracellularperiplasm
   R 3 Hydroxy 7 phenylheptanoic acid [periplasm] → R 3 Hydroxy 7 phenylheptanoic acid [extracellular space] Closed in the default model.

136. R 3 Hydroxyphenyl acid transport diffusion C80 extracellularperiplasm
   R 3 Hydroxy 8 phenyloctanoic acid [periplasm] → R 3 Hydroxy 8 phenyloctanoic acid [extracellular space] Closed in the default model.

137. R 3 Hydroxyphenyl acid transport diffusion C90 extracellularperiplasm
   R 3 Hydroxy 9 phenylnonanoic acid [periplasm] → R 3 Hydroxy 9 phenylnonanoic acid [extracellular space] Closed in the default model.

138. R 3 Hydroxyacetylthio acid transport diffusion C40 extracellularperiplasm
   R 3 Hydroxy 4 acetylthiobutanoic acid [periplasm] → R 3 Hydroxy 4 acetylthiobutanoic acid [extracellular space] Closed in the default model.

139. R 3 Hydroxyacetylthio acid transport diffusion C60 extracellularperiplasm
   R 3 Hydroxy 6acetylthiohexanoic acid [periplasm] → R 3 Hydroxy 6acetylthiohexanoic acid [extracellular space] Closed in the default model.

140. antimonite transport via diffusion extracellular to periplasm
   antimonite_SbO3 [extracellular space] ⇌ antimonite_SbO3 [periplasm]

141. Siroheme ton dependend transport system extracellular to periplasm
   H [periplasm] + Siroheme [extracellular space] → H [cytosol] + Siroheme [periplasm]
   Genes: PP_1006 and PP_5306 and PP_5307 and PP_5308

142. T4HCINNM transport via diffusion extracellular to periplasm
   trans 4 Hydroxycinnamate [extracellular space] ⇌ trans 4 Hydroxycinnamate [periplasm]

143. Trinitrotoluene transport via diffusion extracellular to periplasm irreversible
   2 4 6 Trinitrotoluene [extracellular space] → 2 4 6 Trinitrotoluene [periplasm]

144. toluene outer membrane porin transport
   Toluene [extracellular space] → Toluene [periplasm]
   Genes: pWW0_127 Closed in the default model.

145. Tetradecanoate transport via facilitated irreversible diffusion extracellular to periplasm
   tetradecanoate n C140 [extracellular space] → tetradecanoate n C140 [periplasm]
   Genes: PP_1689

146. Tetradecenoate transport via facilitated irreversible diffusion extracellular to periplasm
   tetradecenoate n C141 [extracellular space] → tetradecenoate n C141 [periplasm]
   Genes: PP_1689

147. Tetracycline transport via TolC system
   H [periplasm] + tetracycline [periplasm] → H [cytosol] + tetracycline [extracellular space]
   Genes: (PP_1386 and PP_1385 and PP_1384) or (PP_0958 and PP_0959 and PP_0960)

148. uridine transport via diffusion extracellular to periplasm
   Uridine [extracellular space] ⇌ Uridine [periplasm]
   Genes: PP_4291 or PP_4293

149. vacenic acid transport via extracellular to periplasm
   vaccenic_acid [extracellular space] → vaccenic_acid [periplasm]
   Genes: PP_1689

150. Vanillin transport via diffusion extracellular to periplasm
   Vanillin [extracellular space] ⇌ Vanillin [periplasm]
   Genes: PP_3739

151. Vanillate transport via diffusion extracellular to periplasm
   Vanillate [extracellular space] ⇌ Vanillate [periplasm]
   Genes: PP_3739 or PP_1383

152. protoheme transport irreversible out via diffusion periplasm to extracellular
   Protoheme [periplasm] → Protoheme [extracellular space]

153. Heme ton dependend transport system extracellular to periplasm
   H [periplasm] + Protoheme [extracellular space] → H [cytosol] + Protoheme [periplasm]
   Genes: PP_1006 and PP_5306 and PP_5307 and PP_5308

Genes: PP_1382, PP_1383, PP_1689, PP_3939, PP_4291, PP_4293, PP_0525, PP_5306, PP_5307, PP_5308, PP_0883, PP_2193, PP_3168, PP_1386, PP_1385, PP_1384, PP_0958, PP_0959, PP_0960, PP_4838, PP_5385, PP_5386, PP_5387, PP_5388, PP_1206, PP_0234, PP_4613, PP_0867, PP_0350, PP_4755, PP_2242, PP_0160, PP_2517, PP_1006, pWW0_127, PP_3739

Subsystem: Transport, Outer Membrane